The Consensus Genome-Scale Metabolic Model of Yeast (hongzhonglu/digital_cell_course): Phenylalanine, tyrosine and tryptophan biosynthesis
Organism: Saccharomyces cerevisiae S288C
20 reactions and 14 genes.

reaction | equation | compartment | EC | gene rule | PMID
r_0020: 2-deoxy-D-arabino-heptulosonate 7-phosphate synthetase | D-erythrose 4-phosphate + H2O + phosphoenolpyruvate => 7-phospho-2-dehydro-3-deoxy-D-arabino-heptonic acid + phosphate | mitochondrion | 2.5.1.54 | ARO3 or ARO4 | -
r_0040: 3-dehydroquinate synthase | 7-phospho-2-dehydro-3-deoxy-D-arabino-heptonic acid => 3-dehydroquinate + phosphate | cytoplasm | 1.1.1.25, 2.5.1.19, 2.7.1.71, 4.2.1.10, 4.2.3.4 | ARO1 | 6355828
r_0039: 3-dehydroquinate dehydratase | 3-dehydroquinate => 3-dehydroshikimate + H2O | cytoplasm | 1.1.1.25, 2.5.1.19, 2.7.1.71, 4.2.1.10, 4.2.3.4 | ARO1 | -
r_0996: shikimate dehydrogenase | 3-dehydroshikimate + H+ + NADPH => NADP(+) + shikimate | cytoplasm | 1.1.1.25, 2.5.1.19, 2.7.1.71, 4.2.1.10, 4.2.3.4 | ARO1 | 6355828
r_0939: prephenate dehydrogenase (NADP) | NADP(+) + prephenate => 3-(4-hydroxyphenyl)pyruvate + CO2 + NADPH | cytoplasm | 1.3.1.13 | TYR1 | 2697638
r_2119: tyrosine transaminase | 3-(4-hydroxyphenyl)pyruvate + L-alanine <=> L-tyrosine + pyruvate | cytoplasm | 2.6.1.57, 2.6.1.7 | ARO9 | 9491082, 9491083
r_2117: phenylalanine transaminase | L-phenylalanine + pyruvate <=> keto-phenylpyruvate + L-alanine | cytoplasm | 2.6.1.58, 2.6.1.7 | ARO9 | 9491082, 9491083
r_0851: phenylalanine transaminase | 2-oxoglutarate + L-phenylalanine <=> keto-phenylpyruvate + L-glutamate | cytoplasm | 2.6.1.39, 2.6.1.57 | ARO8 | 9491082, 9491083
r_2118: tryptophan transaminase | keto-phenylpyruvate + L-tryptophan => indole-3-pyruvate + L-phenylalanine | cytoplasm | 2.6.1.57, 2.6.1.7 | ARO9 | 9491082, 9491083
r_0997: shikimate kinase | ATP + shikimate => 3-phosphoshikimic acid + ADP + H+ | cytoplasm | 1.1.1.25, 2.5.1.19, 2.7.1.71, 4.2.1.10, 4.2.3.4 | ARO1 | 6355828
r_0065: 3-phosphoshikimate 1-carboxyvinyltransferase | 3-phosphoshikimic acid + phosphoenolpyruvate => 5-O-(1-carboxyvinyl)-3-phosphoshikimic acid + phosphate | cytoplasm | 1.1.1.25, 2.5.1.19, 2.7.1.71, 4.2.1.10, 4.2.3.4 | ARO1 | 6355828
r_0279: chorismate synthase | 5-O-(1-carboxyvinyl)-3-phosphoshikimic acid => chorismate + phosphate | cytoplasm | 4.2.3.5 | ARO2 | 8971708
r_0203: anthranilate synthase | chorismate + L-glutamine => anthranilate + H+ + L-glutamate + pyruvate | cytoplasm | 4.1.3.27 | TRP2 and TRP3 | 8001582
r_0202: anthranilate phosphoribosyltransferase | anthranilate + PRPP => diphosphate + N-(5-phospho-beta-D-ribosyl)anthranilate | cytoplasm | 2.4.2.18 | TRP4 | -
r_0913: phosphoribosylanthranilate isomerase | N-(5-phospho-beta-D-ribosyl)anthranilate => 1-(2-carboxyphenylamino)-1-deoxy-D-ribulose 5-phosphate | cytoplasm | 5.3.1.24 | TRP1 | 348687
r_0566: indole-3-glycerol-phosphate synthase | 1-(2-carboxyphenylamino)-1-deoxy-D-ribulose 5-phosphate + H+ => 1-C-(indol-3-yl)glycerol 3-phosphate + CO2 + H2O | cytoplasm | 4.1.1.48, 4.1.3.27 | TRP3 | 6323449
r_1055: tryptophan synthase (indoleglycerol phosphate) | 1-C-(indol-3-yl)glycerol 3-phosphate + L-serine => glyceraldehyde 3-phosphate + H2O + L-tryptophan | cytoplasm | 4.2.1.20 | TRP5 | 6342605
r_1056: tryptophan transaminase | 2-oxoglutarate + L-tryptophan => indole-3-pyruvate + L-glutamate | cytoplasm | 2.6.1.39, 2.6.1.57 | ARO8 | 9491082, 9491083
r_0278: chorismate mutase | chorismate => prephenate | cytoplasm | 5.4.99.5 | ARO7 | 3027508
r_0938: prephenate dehydratase | H+ + prephenate => CO2 + H2O + keto-phenylpyruvate | cytoplasm | 4.2.1.51 | PHA2 | 7502583

Genes: ARO3, ARO4, ARO1, TRP4, TRP2, TRP3, ARO7, ARO2, ARO8, TRP1, PHA2, TYR1, TRP5, ARO9